A KEGG organism pathway
Organism: Alteromonas mediterranea 615 (Prokaryotes > Bacteria > other Gammaproteobacteria > Alteromonas)
Projected from a reference pathway through KEGG orthologs, so not all of it need apply to this organism.

Reaction sequence 1
1. alpha-D-Glucose => alpha-D-Glucose 6-phosphate. ATP + alpha-D-Glucose <=> ADP + alpha-D-Glucose 6-phosphate (R01786, EC 2.7.1.2). Catalysed by glucokinase: I633_12575.
2. alpha-D-Glucose 6-phosphate <=> D-Fructose 6-phosphate (R13199, EC 5.3.1.9). Catalysed by glucose-6-phosphate isomerase: pgi (I633_15905).
3. D-Fructose 6-phosphate => D-Fructose 1,6-bisphosphate. ATP + D-Fructose 6-phosphate <=> ADP + D-Fructose 1,6-bisphosphate (R00756, EC 2.7.1.11). Catalysed by 6-phosphofructokinase 1: I633_10565.
4. D-Fructose 1,6-bisphosphate <=> Glycerone phosphate + D-Glyceraldehyde 3-phosphate (R01068, EC 4.1.2.13). Catalysed by fructose-bisphosphate aldolase, class I: I633_04200.
5. Glycerone phosphate <=> D-Glyceraldehyde 3-phosphate. D-Glyceraldehyde 3-phosphate <=> Glycerone phosphate (R01015, EC 5.3.1.1). Catalysed by triosephosphate isomerase (TIM): I633_09840.
6. D-Glyceraldehyde 3-phosphate <=> 3-Phospho-D-glyceroyl phosphate. D-Glyceraldehyde 3-phosphate + Orthophosphate + NAD+ <=> 3-Phospho-D-glyceroyl phosphate + NADH + H+ (R01061, EC 1.2.1.12). Catalysed by glyceraldehyde 3-phosphate dehydrogenase (phosphorylating): I633_12520, I633_12560.
7. 3-Phospho-D-glyceroyl phosphate <=> 3-Phospho-D-glycerate. ATP + 3-Phospho-D-glycerate <=> ADP + 3-Phospho-D-glyceroyl phosphate (R01512, EC 2.7.2.3). Catalysed by phosphoglycerate kinase: pgk (I633_04195).
8. 3-Phospho-D-glycerate <=> 2-Phospho-D-glycerate. 2-Phospho-D-glycerate <=> 3-Phospho-D-glycerate (R01518, EC 5.4.2.11). Catalysed by 2,3-bisphosphoglycerate-dependent phosphoglycerate mutase: I633_01920.
9. 2-Phospho-D-glycerate <=> Phosphoenolpyruvate. 2-Phospho-D-glycerate <=> Phosphoenolpyruvate + H2O (R00658, EC 4.2.1.11). Catalysed by enolase 1/2/3: I633_04680.
10. Phosphoenolpyruvate => Pyruvate. ATP + Pyruvate <=> ADP + Phosphoenolpyruvate (R00200, EC 2.7.1.40). Catalysed by pyruvate kinase: I633_12600.

Reaction sequence 2
1. Pyruvate + Thiamin diphosphate => 2-(alpha-Hydroxyethyl)thiamine diphosphate. Pyruvate + Thiamin diphosphate <=> 2-(alpha-Hydroxyethyl)thiamine diphosphate + CO2 (R00014, EC 1.2.4.1). Catalysed by pyruvate dehydrogenase E1 component: aceE (I633_15480).
2. 2-(alpha-Hydroxyethyl)thiamine diphosphate + Enzyme N6-(lipoyl)lysine <=> [Dihydrolipoyllysine-residue acetyltransferase] S-acetyldihydrolipoyllysine + Thiamin diphosphate (R03270, EC 1.2.4.1). Catalysed by pyruvate dehydrogenase E1 component: aceE.
3. [Dihydrolipoyllysine-residue acetyltransferase] S-acetyldihydrolipoyllysine <=> Acetyl-CoA + Enzyme N6-(dihydrolipoyl)lysine. Acetyl-CoA + Enzyme N6-(dihydrolipoyl)lysine <=> CoA + [Dihydrolipoyllysine-residue acetyltransferase] S-acetyldihydrolipoyllysine (R02569, EC 2.3.1.12). Catalysed by pyruvate dehydrogenase E2 component (dihydrolipoyllysine-residue acetyltransferase): I633_15475.
  Alternative to steps 1-3: Pyruvate => Acetyl-CoA. Pyruvate + CoA + NAD+ <=> Acetyl-CoA + CO2 + NADH + H+ (R00209, EC 1.2.1.104). Catalysed by pyruvate dehydrogenase E1 component: aceE; dihydrolipoyl dehydrogenase: I633_15470; pyruvate dehydrogenase E2 component (dihydrolipoyllysine-residue acetyltransferase): I633_15475.
4. Enzyme N6-(dihydrolipoyl)lysine <=> Enzyme N6-(lipoyl)lysine. Enzyme N6-(dihydrolipoyl)lysine + NAD+ <=> Enzyme N6-(lipoyl)lysine + NADH + H+ (R07618, EC 1.8.1.4). Catalysed by dihydrolipoyl dehydrogenase: I633_15470.

Further reactions
  alpha-D-Glucose <=> beta-D-Glucose (R01602, EC 5.1.3.3). Catalysed by aldose 1-epimerase: I633_20805.
  beta-D-Glucose => beta-D-Glucose 6-phosphate. ATP + beta-D-Glucose <=> ADP + beta-D-Glucose 6-phosphate (R01600, EC 2.7.1.2). Catalysed by glucokinase: I633_12575.
  alpha-D-Glucose 6-phosphate <=> beta-D-Glucose 6-phosphate (R02739, EC 5.1.3.15, 5.3.1.9). Catalysed by glucose-6-phosphate 1-epimerase: I633_12565; glucose-6-phosphate isomerase: pgi.
  alpha-D-Glucose 6-phosphate <=> beta-D-Fructose 6-phosphate (R02740, EC 5.3.1.9). Catalysed by glucose-6-phosphate isomerase: pgi.
  Pyruvate <=> Phosphoenolpyruvate. ATP + Pyruvate + H2O <=> AMP + Phosphoenolpyruvate + Orthophosphate (R00199, EC 2.7.9.2). Catalysed by pyruvate, water dikinase: I633_09560.
  Acetate => Acetyl-CoA. ATP + Acetate + CoA <=> AMP + Diphosphate + Acetyl-CoA (R00235, EC 6.2.1.1). Catalysed by acetyl-CoA synthetase: I633_18035.
  Acetaldehyde <=> Acetate. Acetaldehyde + NAD+ + H2O <=> Acetate + NADH + H+ (R00710, EC 1.2.1.3). Catalysed by aldehyde dehydrogenase (NAD+): I633_02675.
  Acetaldehyde <=> Acetate. Acetaldehyde + NADP+ + H2O <=> Acetate + NADPH + H+ (R00711, EC 1.2.1.-). Catalysed by aldehyde dehydrogenase: I633_17085.
  Ethanol <=> Acetaldehyde. Ethanol + NADP+ <=> Acetaldehyde + NADPH + H+ (R00746, EC 1.1.1.2). Catalysed by alcohol/geraniol dehydrogenase (NADP+): I633_07735.
  Ethanol <=> Acetaldehyde. Ethanol + NAD+ <=> Acetaldehyde + NADH + H+ (R00754, EC 1.1.1.1). Catalysed by S-(hydroxymethyl)glutathione dehydrogenase / alcohol dehydrogenase: I633_15960.
  D-Glucose 1-phosphate <=> alpha-D-Glucose 6-phosphate (R00959, EC 5.4.2.2). Catalysed by phosphoglucomutase: I633_07885.
  D-Glucose => alpha-D-Glucose 6-phosphate. Protein N(pi)-phospho-L-histidine + D-Glucose <=> Protein histidine + alpha-D-Glucose 6-phosphate (R02738, EC 2.7.1.199). Catalysed by sugar PTS system EIIA component: I633_07965.
  Salicin => Salicin 6-phosphate. Protein N(pi)-phospho-L-histidine + Salicin <=> Protein histidine + Salicin 6-phosphate (R04394, EC 2.7.1.-). Catalysed by sugar PTS system EIIA component: I633_07965.
  Arbutin => Arbutin 6-phosphate. Protein N(pi)-phospho-L-histidine + Arbutin <=> Protein histidine + Arbutin 6-phosphate (R05132, EC 2.7.1.-). Catalysed by sugar PTS system EIIA component: I633_07965.
  Ethanol <=> Acetaldehyde. Ethanol + 2 Ferricytochrome c <=> 2 Ferrocytochrome c + Acetaldehyde + 2 H+ (R05198, EC 1.1.2.8). Catalysed by alcohol dehydrogenase (cytochrome c): I633_16975.

Compounds on the reference map, across all species
Pyruvate; Acetyl-CoA; D-Glucose; Acetate; Oxaloacetate; Thiamin diphosphate; Phosphoenolpyruvate; Acetaldehyde; D-Fructose 6-phosphate; D-Glucose 1-phosphate; Glycerone phosphate; D-Glyceraldehyde 3-phosphate; (S)-Lactate; 3-Phospho-D-glycerate; beta-D-Glucose; 3-Phospho-D-glyceroyl phosphate; alpha-D-Glucose; D-Fructose 1,6-bisphosphate; Ethanol; 2-Phospho-D-glycerate; alpha-D-Glucose 6-phosphate; 2,3-Bisphospho-D-glycerate; beta-D-Glucose 6-phosphate; Salicin; 2-(alpha-Hydroxyethyl)thiamine diphosphate; Arbutin; Arbutin 6-phosphate; Salicin 6-phosphate; Enzyme N6-(lipoyl)lysine; Enzyme N6-(dihydrolipoyl)lysine; [Dihydrolipoyllysine-residue acetyltransferase] S-acetyldihydrolipoyllysine

Name of this pathway: Glycolysis / Gluconeogenesis - Alteromonas mediterranea 615
KEGG pathway amh00010
Class: Metabolism > Carbohydrate metabolism

Glycolysis is the process of converting glucose into pyruvate and generating small amounts of ATP (energy) and NADH (reducing power). It is a central pathway that produces important precursor metabolites: six-carbon compounds of glucose-6P and fructose-6P and three-carbon compounds of glycerone-P, glyceraldehyde-3P, glycerate-3P, phosphoenolpyruvate, and pyruvate. Acetyl-CoA, another important precursor metabolite, is produced by oxidative decarboxylation of pyruvate. When the enzyme genes of this pathway are examined in completely sequenced genomes, the reaction steps of three-carbon compounds from glycerone-P to pyruvate form a conserved core module, which is found in almost all organisms and which sometimes contains operon structures in bacterial genomes. Gluconeogenesis is a synthesis pathway of glucose from noncarbohydrate precursors. It is essentially a reversal of glycolysis with minor variations of alternative paths.

Modules complete in this genome
  Glycolysis, core module involving three-carbon compounds (M00002)
  Glycolysis (Embden-Meyerhof pathway), glucose => pyruvate (M00001)
  Pyruvate oxidation, pyruvate => acetyl-CoA (M00307)

Related pathways
  Citrate cycle (TCA cycle); Pentose phosphate pathway; Starch and sucrose metabolism; Pyruvate metabolism; Propanoate metabolism; Carbon fixation by Calvin cycle
